A KEGG organism pathway
Organism: Pseudomonas aeruginosa B18 (Prokaryotes > Bacteria > other Gammaproteobacteria > Pseudomonas)
Derived from the reference map by orthology, which does not show that the pathway is active here.

Reaction sequence 1 (genes listed for only part of it):
(1) Pyruvate => (R)-2-Methylmalate. Reaction R07399. No gene is listed for this step.
(2) (R)-2-Methylmalate <=> 2-Methylmaleate. (R)-2-Methylmalate <=> 2-Methylmaleate + H2O (R03896, EC 4.2.1.35). Catalysed by 3-isopropylmalate/(R)-2-methylmalate dehydratase large subunit: B18_28595; 3-isopropylmalate/(R)-2-methylmalate dehydratase small subunit: B18_28590.
(3) 2-Methylmaleate <=> D-erythro-3-Methylmalate. 2-Methylmaleate + H2O <=> D-erythro-3-Methylmalate (R03898, EC 4.2.1.35). Catalysed by 3-isopropylmalate/(R)-2-methylmalate dehydratase large subunit: B18_28595; 3-isopropylmalate/(R)-2-methylmalate dehydratase small subunit: B18_28590.
(4) D-erythro-3-Methylmalate <=> 2-Oxobutanoate. 2-Oxobutanoate + CO2 + NADH + H+ <=> D-erythro-3-Methylmalate + NAD+ (R00994, EC 1.1.1.85). Catalysed by 3-isopropylmalate dehydrogenase: B18_28580.

Further reactions:
  Pyruvate => (S)-2-Acetolactate. (S)-2-Acetolactate + CO2 <=> 2 Pyruvate (R00226, EC 2.2.1.6). Catalysed by acetolactate synthase I/II/III large subunit: B18_04045, B18_12480, B18_18855, B18_22080; acetolactate synthase I/III small subunit: B18_12485.
  Itaconate <=> Itaconyl-CoA. ATP + Itaconate + CoA <=> ADP + Orthophosphate + Itaconyl-CoA (R02404, EC 6.2.1.5). Catalysed by succinyl-CoA synthetase alpha subunit: B18_19730; succinyl-CoA synthetase beta subunit: B18_19725.
  Itaconyl-CoA <=> Itaconate. Succinyl-CoA + Itaconate <=> Succinate + Itaconyl-CoA (R02407, EC 2.8.3.-). Catalysed by itaconate CoA-transferase: B18_16060.
  (3S)-Citramalyl-CoA <=> Pyruvate. (3S)-Citramalyl-CoA <=> Acetyl-CoA + Pyruvate (R00237, EC 4.1.3.25). Catalysed by (S)-citramalyl-CoA lyase: B18_16065.
  (3S)-Citramalyl-CoA <=> Itaconyl-CoA. (3S)-Citramalyl-CoA <=> Itaconyl-CoA + H2O (R02491, EC 4.2.1.56). Catalysed by itaconyl-CoA hydratase / mesaconyl-C4 CoA hydratase: B18_16040.
  (S)-2-Methylmalate <=> (3S)-Citramalyl-CoA. Succinyl-CoA + (S)-2-Methylmalate <=> Succinate + (3S)-Citramalyl-CoA (R03154, EC 2.8.3.22). Catalysed by itaconate CoA-transferase: B18_16060.

Compounds on the reference map, across all species:
Pyruvate; Acetyl-CoA; L-Glutamate; 2-Oxoglutarate; Acetate; Glyoxylate; Propanoyl-CoA; 2-Oxobutanoate; cis-Aconitate; Itaconate; Itaconyl-CoA; 4-Methylene-L-glutamate; (R)-Acetoin; (3S)-Citramalyl-CoA; 4-Methylene-L-glutamine; Mesaconate; 2-Methylmaleate; trans-Aconitate; (R)-2-Methylmalate; (S)-2-Methylmalate; 2-Hydroxyglutarate; Propanoyl phosphate; L-threo-3-Methylaspartate; (S)-2-Acetolactate; L-erythro-3-Methylmalyl-CoA; 2-Methylfumaryl-CoA; L-threo-3-Methylmalate; Methyloxaloacetate; D-threo-3-Methylmalate; D-erythro-3-Methylmalate; Parapyruvate; 4-Hydroxy-4-methylglutamate; 4-Methylene-2-oxoglutarate; 4-Methyl-L-glutamate; 2-Hydroxyparaconate

The pathway described above: C5-Branched dibasic acid metabolism - Pseudomonas aeruginosa B18
KEGG pathway sech00660
Class: Metabolism > Carbohydrate metabolism

Related pathways:
  Glycolysis / Gluconeogenesis; Citrate cycle (TCA cycle); Alanine, aspartate and glutamate metabolism; Valine, leucine and isoleucine biosynthesis; Pyruvate metabolism; Propanoate metabolism; Nicotinate and nicotinamide metabolism
